Generated from BioCyc Pathway/Genome Database (SMRUCC/GCModeller), a genome-scale metabolic model of an organism or community that the file does not name: subsystems with one or two reactions (part 1 of 3)

UDP-alpha-D-galactose biosynthesis
- UDP-alpha-D-glucose <-> UDP-alpha-D-galactose in the CCO-CYTOSOL. UDPglucose 4-epimerase (EC 5.1.3.2), encoded by (XC_3626) or (XC_3767).

O-antigen building blocks biosynthesis (E. coli)
- UDP-alpha-D-galactose <-> UDP-alpha-D-galactofuranose in the CCO-CYTOSOL. UDP-D-galactopyranose furanomutase (EC 5.4.99.9), encoded by XC_3769.

L-histidine degradation I
- H2O + N-formimino-L-glutamate -> L-glutamate + formamide in the CCO-CYTOSOL. N-Formimino-L-glutamate formiminohydrolase (EC 3.5.3.8), no gene assigned.

(Kdo)2-lipid A biosynthesis I
- a dodecanoyl-[acp] + alpha-Kdo-(2->4)-alpha-Kdo-(2->6)-lipid IVA -> (KDO)2-(lauroyl)-lipid IVA + a holo-[acyl-carrier protein] in the CCO-CYTOSOL. Endotoxin Synthesis (lauroyl transferase) (EC 2.3.1.-), encoded by (XC_0826) or (XC_3808).
- a myristoyl-[acp] + (KDO)2-(lauroyl)-lipid IVA -> (KDO)2-lipid A + a holo-[acyl-carrier protein] in the CCO-CYTOSOL. MYRISTOYLACYLTRAN-RXN (EC 2.3.1.-), encoded by XC_0826.

PWY-881, TREHALOSESYN-PWY, TRESYN-PWY
- alpha,alpha-trehalose 6-phosphate + H2O -> alpha,alpha-trehalose + phosphate in the CCO-CYTOSOL. Trehalose-6-phosphate phosphohydrolase (EC 3.1.3.12), encoded by XC_1078.

PWY-6890, THISYN-PWY, PWY-6895
- 5-amino-1-(5-phospho-beta-D-ribosyl)imidazole + S-adenosyl-L-methionine -> 4-amino-2-methyl-5-phosphomethylpyrimidine + 5'-deoxyadenosine + L-methionine + formate + carbon monoxide + 3 H+ in the CCO-CYTOSOL. 5-amino-1-(5-phospho-D-ribosyl)imidazole formate-lyase (decarboxylating, 4-amino-2-methyl-5-phosphomethylpyrimidine-forming) (EC 4.1.99.17), encoded by XC_0846.

PWY-7220, PWY-6126, DENOVOPURINE2-PWY
- ATP + a reduced flavodoxin -> dATP + an oxidized flavodoxin + H2O in the CCO-CYTOSOL. RXN0-745 (EC 1.17.4.2), no gene assigned.
- ADP + a reduced NrdH glutaredoxin-like protein -> dADP + an oxidized NrdH glutaredoxin-like protein + H2O in the CCO-CYTOSOL. RXN0-747 (EC 1.17.4.1), encoded by (XC_4075) or (XC_4076).

aerobic respiration II (cytochrome c) (yeast)
- a ubiquinone [CCO-CYTOSOL] + H+ [CCO-IN] + NADH [CCO-IN] -> an ubiquinol [CCO-CYTOSOL] + NAD+ [CCO-IN]. NADH dehydrogenase (ubiquinone-8 ) (EC 1.6.5.9), encoded by (XC_1594) or (XC_1600) or (XC_3614) or (XC_3841) or (XC_3493) or (XC_0280).

PWY-7222, PWY-6125, DENOVOPURINE2-PWY
- GTP + a reduced flavodoxin -> dGTP + an oxidized flavodoxin + H2O in the CCO-CYTOSOL. RXN0-746 (EC 1.17.4.2), no gene assigned.
- GDP + a reduced NrdH glutaredoxin-like protein -> dGDP + an oxidized NrdH glutaredoxin-like protein + H2O in the CCO-CYTOSOL. RXN0-748 (EC 1.17.4.1), encoded by (XC_4075) or (XC_4076).

adenosylcobalamin salvage from cobalamin
- ATP + cob(I)alamin -> coenzyme B12 + PPPi in the CCO-CYTOSOL. ATP:cob(I)alamin Co-beta-adenosyltransferase (EC 2.5.1.17), encoded by XC_1094.

L-homocysteine biosynthesis
- L-homoserine + acetyl-CoA -> O-acetyl-L-homoserine + CoA in the CCO-CYTOSOL. Acetyl-CoA:L-homoserine O-acetyltransferase (EC 2.3.1.31), encoded by (XC_1251) or (XC_1889).
- O-acetyl-L-homoserine + hydrogen sulfide -> H+ + L-homocysteine + acetate in the CCO-CYTOSOL. O-Acetyl-L-homoserine acetate-lyase (adding methanethiol) (EC 2.5.1.49), encoded by XC_1090.

queuosine biosynthesis
- preQ0 + 2 NADPH + 3 H+ -> preQ1 + 2 NADP+ in the CCO-CYTOSOL. queuine:NADP+ oxidoreductase (EC 1.7.1.13), encoded by XC_3857.
- a guanine34 in tRNA + preQ1 -> a 7-aminomethyl-7-deazaguanosine34 in tRNA + guanine in the CCO-CYTOSOL. Q-insertase (EC 2.4.2.29), encoded by XC_1736.

PWY-7199, PWY-7200, PWY-7187, PWY-7184, PWY0-166, PWY-7211, 1CMET2-PWY
- 5,10-methylenetetrahydrofolate + dUMP -> dTMP + 7,8-dihydrofolate in the CCO-CYTOSOL. 5,10-Methylenetetrahydrofolate:dUMP C-methyltransferase (EC 2.1.1.45), encoded by XC_3444.

METHIONINE-DEG1-PWY, PWY-5041, SAM-PWY, PWY-6151
- ATP + L-methionine + H2O -> phosphate + diphosphate + S-adenosyl-L-methionine in the CCO-CYTOSOL. ATP:L-methione S-adenosyltransferase (EC 2.5.1.6), encoded by XC_3471.

ANARESP1-PWY, PWY-5913, PWY-1622, FERMENTATION-PWY, PWYQT-4429, PWY-6142
- phosphoenolpyruvate + hydrogen carbonate -> phosphate + oxaloacetate in the CCO-CYTOSOL. PEP carboxylase (EC 4.1.1.31), encoded by XC_3479.

METHIONINE-DEG1-PWY, PWY-5041
- S-adenosyl-L-homocysteine + H2O -> L-homocysteine + adenosine in the CCO-CYTOSOL. S-Adenosyl-L-homocysteine hydrolase (EC 3.3.1.1), encoded by XC_3482.

2-hydroxypenta-2,4-dienoate degradation
- 2-oxopent-4-enoate + H2O -> 4-hydroxy-2-oxopentanoate in the CCO-CYTOSOL. 2-OXOPENT-4-ENOATE-HYDRATASE-RXN (EC 4.2.1.80), encoded by XC_0154.
- 4-hydroxy-2-oxopentanoate -> acetaldehyde + pyruvate in the CCO-CYTOSOL. 4-hydroxy-2-oxopentanoate pyruvate-lyase (EC 4.1.3.39), encoded by XC_1109.

adenine and adenosine salvage II
- H2O + adenosine -> D-ribofuranose + adenine in the CCO-CYTOSOL. Adenosine ribohydrolase (EC 3.2.2.7), encoded by XC_0946.

trehalose biosynthesis II
- alpha-D-glucose 6-phosphate + ADP-alpha-D-glucose -> H+ + alpha,alpha-trehalose 6-phosphate + ADP in the CCO-CYTOSOL. RXN-761 (EC 2.4.1.-), encoded by XC_1123.

trehalose biosynthesis III
- GDP-alpha-D-glucose + alpha-D-glucose 6-phosphate -> H+ + GDP + alpha,alpha-trehalose 6-phosphate in the CCO-CYTOSOL. 2.4.1.36-RXN, encoded by XC_1123.

trehalose biosynthesis I
- UDP-alpha-D-glucose + alpha-D-glucose 6-phosphate -> UDP + alpha,alpha-trehalose 6-phosphate + H+ in the CCO-CYTOSOL. UDPglucose:D-glucose-6-phosphate 1-alpha-D-glucosyltransferase (EC 2.4.1.15), encoded by (XC_1076) or (XC_1123).

pyrimidine deoxyribonucleotides dephosphorylation
- 5-hydroxy-CTP + H2O -> 5-hydroxy-CMP + diphosphate + H+ in the CCO-CYTOSOL. RXN-14188 (EC 3.6.1.-), no gene assigned.
- dCTP + H2O <-> H+ + dCMP + diphosphate in the CCO-CYTOSOL. dCTP nucleotidohydrolase (EC 3.6.1.12, 3.6.1.19, 3.6.1.65), encoded by XC_1228.

taxiphyllin bioactivation
- taxiphyllin + H2O -> 4-hydroxybenzaldehyde + hydrogen cyanide + beta-D-glucose in the CCO-CYTOSOL. RXN-13600 (EC 3.2.1.21), encoded by (XC_2834) or (XC_2991) or (XC_3159) or (XC_3886).

PWY-6896, PWY-6893, PWY-6895, PWY-6894, THISYN-PWY, PWY-6897
- thiamin phosphate + ATP -> thiamin diphosphate + ADP in the CCO-CYTOSOL. ATP:thiamin-phosphate phosphotransferase (EC 2.7.4.16), encoded by XC_3535.

PWY-6897, PWY-7353
- ATP + 4-methyl-5-(beta-hydroxyethyl)thiazole -> H+ + ADP + 4-methyl-5-(2-phosphonooxyethyl)thiazole in the CCO-CYTOSOL. ATP:4-methyl-5-(2-hydroxyethyl)-thiazole 2-phosphotransferase (EC 2.7.1.50), no gene assigned.
- 4-methyl-5-(2-phosphonooxyethyl)thiazole + 4-amino-2-methyl-5-diphosphomethylpyrimidine + H+ -> thiamin phosphate + diphosphate in the CCO-CYTOSOL. 2-Methyl-4-amino-5-hydroxymethylpyrimidine-diphosphate:4-methyl-5- (EC 2.5.1.3), encoded by XC_0895.

PWY-6910, PWY-6897
- ATP + hydroxymethylpyrimidine -> H+ + ADP + 4-amino-2-methyl-5-phosphomethylpyrimidine in the CCO-CYTOSOL. ATP:4-amino-5-hydroxymethyl-2-methylpyrimidine 5-phosphotransferase (EC 2.7.1.49), encoded by XC_2499.

thiamine diphosphate biosynthesis III (Staphylococcus)
- thiamin phosphate + H2O -> thiamin + phosphate in the CCO-CYTOSOL. thiamin phosphatase, extracellular (EC 3.1.3.2), encoded by (XC_4227) or (XC_2525).
- thiamin + ATP -> H+ + thiamin diphosphate + AMP in the CCO-CYTOSOL. ATP:thiamin pyrophosphotransferase (EC 2.7.6.2), no gene assigned.

GLYSYN-PWY, SER-GLYSYN-PWY, PWY-1622, PWY-2161, PWY-2201, 1CMET2-PWY
- L-serine + tetrahydrofolate <-> 5,10-methylenetetrahydrofolate + glycine + H2O in the CCO-CYTOSOL. 5,10-Methylenetetrahydrofolate:glycine hydroxymethyltransferase (EC 2.1.2.1), encoded by (XC_0474) or (XC_3544).

proline to cytochrome bo oxidase electron transfer
- a ubiquinone [CCO-CYTOSOL] + L-proline [CCO-IN] -> an ubiquinol [CCO-CYTOSOL] + (S)-1-pyrroline-5-carboxylate [CCO-IN] + H+ [CCO-IN]. RXN0-7008 (EC 1.5.5.2), encoded by XC_3907.

biotin biosynthesis from 8-amino-7-oxononanoate I
- S-adenosyl-L-methionine + 8-amino-7-oxononanoate <-> S-adenosyl-4-methylthio-2-oxobutanoate + 7,8-diaminopelargonate in the CCO-CYTOSOL. S-Adenosyl-L-methionine:8-amino-7-oxononanoate aminotransferase (EC 2.6.1.62), encoded by XC_1225.
- CO2 + 7,8-diaminopelargonate + ATP -> 3 H+ + dethiobiotin + phosphate + ADP in the CCO-CYTOSOL. 7,8-Diaminononanoate:carbon-dioxide cyclo-ligase (EC 6.3.3.3), encoded by XC_3646.

L-proline degradation I
- an electron-transfer quinone [CCO-CYTOSOL] + L-proline [CCO-IN] -> an electron-transfer quinol [CCO-CYTOSOL] + H+ [CCO-IN] + (S)-1-pyrroline-5-carboxylate [CCO-IN]. RXN-14903 (EC 1.5.5.2), encoded by XC_3907.

UDPNAGSYN-PWY, OANTIGEN-PWY
- beta-D-fructofuranose 6-phosphate + L-glutamine <-> alpha-D-glucosamine 6-phosphate + L-glutamate in the CCO-CYTOSOL. L-GLN-FRUCT-6-P-AMINOTRANS-RXN-FRUCTOSE-6P/GLN//CPD-13469/GLT.31. (EC 2.6.1.16), encoded by (XC_0753) or (XC_3663).

SO4ASSIM-PWY, SULFATE-CYS-PWY
- phosphoadenosine-5'-phosphosulfate + a reduced thioredoxin -> adenosine 3',5'-bisphosphate + sulfite + an oxidized thioredoxin + 2 H+ in the CCO-CYTOSOL. 1.8.4.8-RXN, encoded by (XC_0991) or (XC_1334) or (XC_0990).
- 5 H+ + sulfite + 3 NADPH -> 3 H2O + 3 NADP+ + hydrogen sulfide in the CCO-CYTOSOL. hydrogen-sulfide:NADP+ oxidoreductase (EC 1.8.1.2), encoded by (XC_0991) or (XC_0992) or (XC_1334).

PHESYN, TYRSYN, COMPLETE-ARO-PWY
- chorismate -> prephenate in the CCO-CYTOSOL. Chorismate pyruvatemutase (EC 5.4.99.5), encoded by XC_3676.

PROUT-PWY, PROSYN-PWY
- H+ + H2O + (S)-1-pyrroline-5-carboxylate <-> L-glutamate-5-semialdehyde in the CCO-CYTOSOL. L-glutamate 5-semialdehyde dehydratase (spontaneous), no gene assigned.

ARGASEDEG-PWY, PROUT-PWY
- L-glutamate-5-semialdehyde + H2O + NAD+ -> L-glutamate + NADH + 2 H+ in the CCO-CYTOSOL. L-Glutamate 5-semialdehyde:NAD+ oxidoreductase (EC 1.2.1.88), encoded by XC_3907.

PWY-6123, DENOVOPURINE2-PWY
- 5-amino-1-(5-phospho-beta-D-ribosyl)imidazole + ATP + hydrogen carbonate -> 2 H+ + N5-carboxyaminoimidazole ribonucleotide + ADP + phosphate in the CCO-CYTOSOL. 5-amino-1-(5-phospho-D-ribosyl)imidazole:carbon-dioxide ligase (EC 6.3.4.18), encoded by XC_1614.
- N5-carboxyaminoimidazole ribonucleotide -> 5-amino-1-(5-phospho-D-ribosyl)imidazole-4-carboxylate in the CCO-CYTOSOL. 5-carboxyamino-1-(5-phospho-D-ribosyl)imidazole carboxymutase (EC 5.4.99.18), encoded by XC_1613.

GDP-mannose biosynthesis
- alpha-D-mannose 6-phosphate -> alpha-D-mannose 1-phosphate in the CCO-CYTOSOL. D-Mannose 6-phosphate 1,6-phosphomutase (EC 5.4.2.8), encoded by XC_3941.
- H+ + alpha-D-mannose 1-phosphate + GTP -> GDP-alpha-D-mannose + diphosphate in the CCO-CYTOSOL. 2.7.7.13-RXN, encoded by XC_3609.

ALADEG-PWY, ALANINE-VALINESYN-PWY, PWY0-1061
- L-alanine -> D-alanine in the CCO-CYTOSOL. L-Alanine racemase (EC 5.1.1.1), encoded by XC_3718.

ARG-GLU-PWY, ARGASEDEG-PWY
- H2O + L-arginine -> urea + L-ornithine in the CCO-CYTOSOL. L-Arginine amidinohydrolase (EC 3.5.3.1), encoded by XC_4015.

S-adenosyl-L-methionine salvage I
- S-adenosyl-L-homocysteine + H2O -> S-ribosyl-L-homocysteine + adenine in the CCO-CYTOSOL. S-Adenosyl-L-homocysteine homocysteinylribohydrolase (EC 3.2.2.9), no gene assigned.
- S-ribosyl-L-homocysteine -> L-homocysteine + (S)-4,5-dihydroxypentan-2,3-dione in the CCO-CYTOSOL. S-(5-deoxy-D-ribos-5-yl)-L-homocysteine homocysteine-lyase (EC 4.4.1.21), no gene assigned.

PWY0-1021, PWY0-1061, PWY-6891, PWY-6895, PWY-6892, THISYN-PWY, PWY-7250
- an [L-cysteine desulfurase] + L-cysteine -> an S-sulfanyl-[L-cysteine desulfurase] + L-alanine in the CCO-CYTOSOL. IscS (EC 2.8.1.7), encoded by (XC_1344) or (XC_1347).

PWY-6892, THISYN-PWY
- an S-sulfanyl-[L-cysteine desulfurase] + a ThiI sulfur-carrier protein -> an [L-cysteine desulfurase] + an S-sulfanyl-[ThiI sulfur-carrier protein] in the CCO-CYTOSOL. RXN-14382, encoded by (XC_1344) or (XC_1347).
- L-tyrosine + S-adenosyl-L-methionine + an reduced unknown electron acceptor -> 2-iminoacetate + 4-methylphenol + 5'-deoxyadenosine + L-methionine + an oxidized unknown electron acceptor + 2 H+ in the CCO-CYTOSOL. 2-iminoacetate synthase (EC 4.1.99.19), no gene assigned.

superoxide radicals degradation
- 2 hydrogen peroxide -> 2 H2O + oxygen in the CCO-CYTOSOL. hydrogen-peroxide:hydrogen-peroxide oxidoreductase (EC 1.11.1.6, 1.11.1.21), encoded by (XC_3037) or (XC_3139) or (XC_3993) or (XC_4037).
- 2 superoxide + 2 H+ -> hydrogen peroxide + oxygen in the CCO-CYTOSOL. Superoxide:superoxide oxidoreductase (EC 1.15.1.1), encoded by (XC_0201) or (XC_0407) or (XC_1615) or (XC_1837).

ethanol degradation IV
- ethanol + hydrogen peroxide -> 2 H2O + acetaldehyde in the CCO-CYTOSOL. RXN66-1 (EC 1.11.1.6), encoded by (XC_3037) or (XC_3139) or (XC_3993) or (XC_4037).

PWY-5189, PWY-5920
- H+ + glycine + succinyl-CoA -> CO2 + CoA + 5-amino-levulinate in the CCO-CYTOSOL. 5-AMINOLEVULINIC-ACID-SYNTHASE-RXN (EC 2.3.1.37), encoded by XC_3296.

octaprenyl diphosphate biosynthesis
- (2E,6E)-farnesyl diphosphate + 5 isopentenyl diphosphate <-> all-trans-octaprenyl diphosphate + 5 diphosphate in the CCO-CYTOSOL. Octaprenyl pyrophosphate synthase (EC 2.5.1.90), encoded by XC_1377.

L-phenylalanine degradation I (aerobic)
- 4alpha-hydroxy-tetrahydrobiopterin -> 7,8-dihydrobiopterin + H2O in the CCO-CYTOSOL. (6R)-6-(L-erythro-1,2-dihydroxypropyl)-5,6,7,8-tetrahydro-4a-hydroxypterin hydro-lyase [(6R)-6-(L-erythro-1,2-dihydroxypropyl)-7,8-dihydro-6H-pterin-forming] (EC 4.2.1.96), encoded by XC_2102.
- 7,8-dihydrobiopterin + H+ + NADH -> tetrahydrobiopterin + NAD+ in the CCO-CYTOSOL. RXN-7909 (EC 1.5.1.-), no gene assigned.

partial TCA cycle (obligate autotrophs)
- an electron-transfer quinol [CCO-CYTOSOL] + fumarate [CCO-IN] -> an electron-transfer quinone [CCO-CYTOSOL] + succinate [CCO-IN]. RXN-14970 (EC 1.3.5.4), no gene assigned.
- L-glutamate + oxaloacetate -> L-aspartate + 2-oxoglutarate in the CCO-CYTOSOL. L-Aspartate:2-oxoglutarate aminotransferase (EC 2.6.1.1), encoded by XC_0100.

phenol degradation I (aerobic)
- phenol + oxygen + NADPH + H+ -> catechol + H2O + NADP+ in the CCO-CYTOSOL. phenol,NADPH:oxogen oxidoreductase (2-hydroxylating) (EC 1.14.13.7), encoded by XC_4067.

PWY-6608, PWY-5695, SALVADEHYPOX-PWY, PWY-6353
- xanthine + NAD+ + H2O -> urate + NADH + H+ in the CCO-CYTOSOL. xanthine:NAD+ oxidoreductase (EC 1.17.1.4), encoded by XC_1385.

glutathione-peroxide redox reactions
- glutathione disulfide + NADPH + H+ -> 2 glutathione + NADP+ in the CCO-CYTOSOL. glutathione:NADP+ oxidoreductase (EC 1.8.1.7), encoded by XC_1539.
- hydrogen peroxide + 2 glutathione -> glutathione disulfide + 2 H2O in the CCO-CYTOSOL. Glutathione:hydrogen-peroxide oxidoreductase (EC 1.11.1.9), encoded by (XC_2825) or (XC_4302).

arginine dependent acid resistance
- H+ + L-arginine <-> CO2 + agmatine in the CCO-CYTOSOL. L-Arginine carboxy-lyase (EC 4.1.1.19), encoded by XC_3953.

SALVADEHYPOX-PWY, PWY-6353
- hypoxanthine + NAD+ + H2O -> xanthine + NADH + H+ in the CCO-CYTOSOL. Xanthine:NAD+ oxidoreductase (EC 1.17.1.4), encoded by XC_1385.
- AMP + H2O -> adenosine + phosphate in the CCO-CYTOSOL. Adenosine 5'-monophosphate phosphohydrolase (EC 3.1.3.5), encoded by XC_2687.

pseudouridine degradation
- pseudouridine + ATP -> H+ + pseudouridine 5'-phosphate + ADP in the CCO-CYTOSOL. ATP:pseudouridine 5'-phosphotransferase (EC 2.7.1.83), no gene assigned.
- H2O + pseudouridine 5'-phosphate -> D-ribose 5-phosphate + uracil in the CCO-CYTOSOL. Uracil hydro-lyase (adding D-ribose 5-phosphate) (EC 4.2.1.70), encoded by (XC_0235) or (XC_0283) or (XC_1158) or (XC_1477) or (XC_1904) or (XC_2099) or (XC_3298) or (XC_4278).

spermidine biosynthesis I
- H+ + S-adenosyl-L-methionine -> CO2 + S-adenosyl 3-(methylthio)propylamine in the CCO-CYTOSOL. S-Adenosyl-L-methionine carboxy-lyase (EC 4.1.1.50), encoded by XC_0487.
- putrescine + S-adenosyl 3-(methylthio)propylamine -> H+ + spermidine + S-methyl-5'-thioadenosine in the CCO-CYTOSOL. S-Adenosylmethioninamine:putrescine 3-aminopropyltransferase (EC 2.5.1.16), encoded by XC_3954.

phenylmercury acetate degradation
- mercuriphenyl acetate + H+ -> Hg2+ + benzene + acetate in the CCO-CYTOSOL. (Aceto)phenylmercury lyase (EC 4.99.1.2), no gene assigned.
- Hg2+ + NADPH -> Hg0 + NADP+ + H+ in the CCO-CYTOSOL. Hg:NADP+ oxidoreductase (EC 1.16.1.1), encoded by XC_3979.

PWY-7197, PWY-7200, PWY-7187, PWY-7184, PWY0-166, PWY-7211
- ATP + dTMP -> ADP + dTDP in the CCO-CYTOSOL. ATP:dTMP phosphotransferase (EC 2.7.4.9, 2.7.4.12, 2.7.4.13), encoded by XC_4020.
- dTDP + ATP -> dTTP + ADP in the CCO-CYTOSOL. ATP:nucleoside-diphosphate phosphatransferase (EC 2.7.4.6), encoded by XC_2203.

PWY3DJ-35471, PWY-7247
- D-glucopyranuronate <-> aldehydo-D-glucuronate in the CCO-CYTOSOL. RXN-14693, no gene assigned.

indole-3-acetate biosynthesis V (bacteria and fungi)
- indole-3-acetonitrile + 2 H2O <-> ammonium + indole-3-acetate in the CCO-CYTOSOL. 3-Indoleacetonitrile aminohydrolase (EC 3.5.5.1), encoded by XC_1427.

glucose and glucose-1-phosphate degradation
- H2O + alpha-D-glucose 1-phosphate -> phosphate + D-glucopyranose in the CCO-CYTOSOL. D-Glucose-1-phosphate phosphohydrolase (EC 3.1.3.10), no gene assigned.

L-arginine degradation VII (arginase 3 pathway)
- L-ornithine -> L-proline + ammonium in the CCO-CYTOSOL. L-Ornithine ammonia-lyase(cyclizing) (EC 4.3.1.12), no gene assigned.

PWY-7222, PWY-6125, DENOVOPURINE2-PWY, PWY-7226, PWY-7228, PWY-841
- GDP + a reduced thioredoxin -> dGDP + an oxidized thioredoxin + H2O in the CCO-CYTOSOL. GDPREDUCT-RXN (EC 1.17.4.1), encoded by (XC_4075) or (XC_4076).

PWY-7220, PWY-6126, DENOVOPURINE2-PWY, PWY-7227, PWY-841, PWY-7229
- dADP + an oxidized thioredoxin + H2O <-> ADP + a reduced thioredoxin in the CCO-CYTOSOL. ADPREDUCT-RXN (EC 1.17.4.1), encoded by (XC_4075) or (XC_4076).

L-alanine degradation I
- an electron-transfer quinone [CCO-CYTOSOL] + H2O [CCO-IN] + D-alanine [CCO-IN] -> an electron-transfer quinol [CCO-CYTOSOL] + ammonium [CCO-IN] + pyruvate [CCO-IN]. D-alanine dehydrogenase (EC 1.4.5.-), encoded by XC_1538.

superpathway of pyrimidine deoxyribonucleotides de novo biosynthesis (E. coli)
- UDP + a reduced NrdH glutaredoxin-like protein -> dUDP + an oxidized NrdH glutaredoxin-like protein + H2O in the CCO-CYTOSOL. RXN0-722 (EC 1.17.4.1), encoded by (XC_4075) or (XC_4076).
- CDP + a reduced NrdH glutaredoxin-like protein -> dCDP + an oxidized NrdH glutaredoxin-like protein + H2O in the CCO-CYTOSOL. RIBONUCLEOSIDE-DIP-REDUCTII-RXN (EC 1.17.4.1), encoded by (XC_4075) or (XC_4076).

fatty acid biosynthesis initiation II
- an acetyl-[acp] + a malonyl-[acp] + H+ -> a holo-[acyl-carrier protein] + an acetoacetyl-[acp] + CO2 in the CCO-CYTOSOL. 3-OXOACYL-ACP-SYNTH-BASE-RXN (EC 2.3.1.41, 2.3.1.85, 2.3.1.86), encoded by (XC_3652) or (XC_4096) or (XC_0222) or (XC_3225) or (XC_3229) or (XC_3424) or (XC_4087).
- acetyl-CoA + a holo-[acyl-carrier protein] -> CoA + an acetyl-[acp] in the CCO-CYTOSOL. acetyl-CoA:[acyl-carrier-protein] S-acetyltransferase (EC 2.3.1.38, 2.3.1.85, 2.3.1.86), encoded by (XC_4096) or (XC_3424).

GLUCONSUPER-PWY, PWY-5530
- ATP + D-gluconate -> H+ + D-gluconate 6-phosphate + ADP in the CCO-CYTOSOL. ATP:D-Gluconate 6-phosphotransferase (EC 2.7.1.12), encoded by XC_4170.

2-keto-L-gulonate biosynthesis
- L-sorbosone -> L-sorbosone 2,6-lactone in the CCO-CYTOSOL. RXN-8779, no gene assigned.
- L-sorbosone 2,6-lactone + H2O + an oxidized unknown electron acceptor -> 2-keto-L-gulonate + an reduced unknown electron acceptor + H+ in the CCO-CYTOSOL. RXN-9069 (EC 1.1.1.-), encoded by (XC_2151) or (XC_3712).

PYRIDNUCSYN-PWY, PWY-5653, NADSYN-PWY
- 5-phospho-alpha-D-ribose 1-diphosphate + quinolinate + 2 H+ -> beta-nicotinate D-ribonucleotide + diphosphate + CO2 in the CCO-CYTOSOL. Nicotinate-nucleotide:pyrophosphate phosphoribosyltransferase (EC 2.4.2.19), encoded by XC_1611.

PWY-5782, PWY-5521
- D-sorbitol + an oxidized unknown electron acceptor -> keto-L-sorbose + an reduced unknown electron acceptor in the CCO-CYTOSOL. D-sorbitol dehydrogenase (acceptor) (EC 1.1.99.21), encoded by XC_1075.
- keto-L-sorbose + an oxidized unknown electron acceptor -> L-sorbosone + an reduced unknown electron acceptor in the CCO-CYTOSOL. L-sorbose 1-dehydrogenase (EC 1.1.99.32), encoded by XC_0760.

L-ascorbate biosynthesis III
- L-sorbosone -> L-sorbosone 1,4-lactone in the CCO-CYTOSOL. RXN-8780, no gene assigned.
- L-sorbosone 1,4-lactone + an oxidized unknown electron acceptor -> L-ascorbate + an reduced unknown electron acceptor + H+ in the CCO-CYTOSOL. RXN-8781, encoded by (XC_2151) or (XC_3712).

TCA, TCA-GLYOX-BYPASS, GLYCOLYSIS-TCA-GLYOX-BYPASS
- (S)-malate + caldariellaquinone -> oxaloacetate + caldariellaquinol in the CCO-CYTOSOL. MALATE-DEHYDROGENASE-ACCEPTOR-RXN-MAL/CPD-9612//OXALACETIC_ACID/CPD-15301.40. (EC 1.1.5.4), no gene assigned.

CYSTSYN-PWY, SULFATE-CYS-PWY
- L-serine + acetyl-CoA -> O-acetyl-L-serine + CoA in the CCO-CYTOSOL. serine O-acetyltransferase (EC 2.3.1.30), encoded by XC_1889.
- O-acetyl-L-serine + hydrogen sulfide -> H+ + L-cysteine + acetate in the CCO-CYTOSOL. O3-Acetyl-L-serine acetate-lyase (adding hydrogen sulfide) (EC 2.5.1.47), encoded by (XC_0982) or (XC_3655).

DHGLUCONATE-PYR-CAT-PWY, GLUCOSE1PMETAB-PWY, PWY-5530
- D-glucono-1,5-lactone + H2O -> H+ + D-gluconate in the CCO-CYTOSOL. D-Glucono-1,5-lactone lactonohydrolase (EC 3.1.1.17), encoded by (XC_0553) or (XC_3416) or (XC_4205).

lactose degradation III
- H2O + alpha-lactose -> beta-D-galactose + beta-D-glucose in the CCO-CYTOSOL. Lactase (EC 3.2.1.23), encoded by (XC_1214) or (XC_2985) or (XC_4208).

D-galactose degradation II
- beta-D-galactose + NAD+ -> D-galactono-1,4-lactone + NADH + H+ in the CCO-CYTOSOL. D-Galactose:NAD+ 1-oxidoreductase (EC 1.1.1.48), encoded by XC_3491.
- D-galactono-1,4-lactone + H2O -> D-galactonate + H+ in the CCO-CYTOSOL. D-Galactono-1,4-lactone hydroxyacylhydrolase (EC 3.1.1.25), no gene assigned.

glycogen biosynthesis I (from ADP-D-Glucose)
- H+ + alpha-D-glucose 1-phosphate + ATP -> ADP-alpha-D-glucose + diphosphate in the CCO-CYTOSOL. ATP:alpha-D-glucose-1-phosphate adenyltransferase (EC 2.7.7.27), no gene assigned.

PWY-5668, PHOSLIPSYN-PWY
- 2 an L-1-phosphatidyl-glycerol -> a cardiolipin + glycerol in the CCO-CYTOSOL. CARDIOLIPSYN-RXN (EC 2.7.8.-), encoded by (XC_0014) or (XC_0186) or (XC_0300) or (XC_1408) or (XC_4117) or (XC_4263).

PWY0-1545, PHOSLIPSYN-PWY
- an L-1-phosphatidyl-glycerol + an L-1-phosphatidylethanolamine -> a cardiolipin + ethanolamine in the CCO-CYTOSOL. RXN0-7012, encoded by (XC_0014) or (XC_0186) or (XC_1408) or (XC_4117) or (XC_4263).

cardiolipin biosynthesis II
- a CDP-diacylglycerol + an L-1-phosphatidyl-glycerol -> a cardiolipin + CMP + H+ in the CCO-CYTOSOL. RXN-8141, encoded by (XC_0014) or (XC_0186) or (XC_1408) or (XC_4117) or (XC_4263).

HEME-BIOSYNTHESIS-II, PWY-5918, PWY-5920, PWY0-1415, CHLOROPHYLL-SYN, PWY-7159
- coproporphyrinogen III + oxygen + 2 H+ -> protoporphyrinogen IX + 2 CO2 + 2 H2O in the CCO-CYTOSOL. Coproporphyrinogen:oxygen oxidoreductase(decarboxylating) (EC 1.3.3.3), encoded by (XC_0963) or (XC_2090) or (XC_4108).
- protoporphyrinogen IX + 3 oxygen -> protoporphyrin IX + 3 hydrogen peroxide in the CCO-CYTOSOL. Protoporphyrinogen-IX:oxygen oxidoreductase (EC 1.3.3.4), encoded by XC_3395.

D-galactarate degradation II
- H+ + 5-dehydro-4-deoxy-D-glucarate -> CO2 + H2O + 2,5-dioxopentanoate in the CCO-CYTOSOL. 4.2.1.41-RXN, encoded by XC_0954.
- 2,5-dioxopentanoate + H2O + NADP+ -> 2-oxoglutarate + NADPH + 2 H+ in the CCO-CYTOSOL. 25-DIOXOVALERATE-DEHYDROGENASE-RXN (EC 1.2.1.26), encoded by (XC_0953) or (XC_1702).

PWY0-1313, PWY66-162, PWY66-21
- CoA + acetate + ATP -> acetyl-CoA + diphosphate + AMP in the CCO-CYTOSOL. Acetate:CoA ligase (AMP-forming) (EC 6.2.1.1), encoded by XC_4149.

PWY-1622, GALACTARDEG-PWY
- D-glycerate + ATP -> H+ + 2-phospho-D-glycerate + ADP in the CCO-CYTOSOL. glycerate kinase (EC 2.7.1.165), encoded by XC_4315.

GLUTAMINDEG-PWY, ASPARAGINE-BIOSYNTHESIS, PWY0-1325, GLUTSYN-PWY, AMMASSIM-PWY, GLUTAMINEFUM-PWY, ARGSYN-PWY, PWY-5686, PWY-7400, ARGSYNBSUB-PWY, PWY-5154, PWY-7176, PWY0-162, PWY-7208, PWY-7211, PWY-7221, PWY-6125, PWY-841, PWY-7228, DENOVOPURINE2-PWY
- L-glutamine + H2O -> L-glutamate + ammonium in the CCO-CYTOSOL. L-Glutamine amidohydrolase (EC 3.5.1.2, 3.5.1.38), encoded by (XC_2806) or (XC_2848) or (XC_0031) or (XC_0032) or (XC_2346) or (XC_2348) or (XC_2534) or (XC_1769) or (XC_1935) or (XC_4180).

HEME-BIOSYNTHESIS-II, PWY-5918, PWY-5920, HEMESYN2-PWY, PWY0-1415
- protoporphyrin IX + Fe2+ -> protoheme IX + 2 H+ in the CCO-CYTOSOL. Protoporphyrin ferro-lyase (EC 4.99.1.1), encoded by XC_4186.

fructose degradation
- ATP + beta-D-fructofuranose 1-phosphate <-> H+ + ADP + fructose 1,6-bisphosphate in the CCO-CYTOSOL. 1PFRUCTPHOSN-RXN (EC 2.7.1.56), encoded by XC_1743.

XYLCAT-PWY, PWY-6901
- D-xylopyranose -> D-xylulose in the CCO-CYTOSOL. D-Xylose ketol-isomerase (EC 5.3.1.5), encoded by (XC_2477) or (XC_4191).
- D-xylulose + ATP -> H+ + D-xylulose 5-phosphate + ADP in the CCO-CYTOSOL. ATP:D-xylulose 5-phosphotransferase (EC 2.7.1.17), encoded by XC_2478.

formate oxidation to CO2
- formate + NAD+ -> CO2 + NADH in the CCO-CYTOSOL. 1.2.1.2-RXN, encoded by XC_1762.

CODH-PWY, PWY-6142
- CO2 + NADPH -> formate + NADP+ in the CCO-CYTOSOL. Formate:NADP+ oxidoreductase (EC 1.2.1.43), encoded by XC_1762.

beta-D-glucuronide and D-glucuronate degradation
- aldehydo-D-glucuronate -> D-fructuronate in the CCO-CYTOSOL. D-glucuronate aldose-ketose-isomerase (EC 5.3.1.12), encoded by XC_4209.
- a beta-D-glucuronoside + H2O -> D-glucopyranuronate + an alcohol in the CCO-CYTOSOL. beta-D-glucuronoside glucuronosohydrolase (EC 3.2.1.31), no gene assigned.

PWY-7248, GALACTUROCAT-PWY
- aldehydo-D-galacturonate -> D-tagaturonate in the CCO-CYTOSOL. D-Galacturonate ketol-isomerase (EC 5.3.1.12), encoded by XC_4209.

GLUTSYN-PWY, AMMASSIM-PWY, GLUTAMINEFUM-PWY
- H+ + L-glutamine + 2-oxoglutarate + NADPH -> 2 L-glutamate + NADP+ in the CCO-CYTOSOL. L-Glutamate:NADP+ oxidoreductase (transaminating) (EC 1.4.1.13), encoded by (XC_0032) or (XC_0031).

PWY0-1319, PHOSLIPSYN-PWY, PWY4FS-7
- an acyl-[acyl-carrier protein] + sn-glycerol 3-phosphate -> a 1-acyl-sn-glycerol 3-phosphate + a holo-[acyl-carrier protein] in the CCO-CYTOSOL. Glycerol-3-phosphate O-acyltransferase (EC 2.3.1.15), encoded by XC_4220.
- a 1-acyl-sn-glycerol 3-phosphate + an acyl-[acyl-carrier protein] -> a 1,2-diacyl-sn-glycerol 3-phosphate + a holo-[acyl-carrier protein] in the CCO-CYTOSOL. 1-ACYLGLYCEROL-3-P-ACYLTRANSFER-RXN (EC 2.3.1.51), no gene assigned.